Synthesis and degradation of ketone bodies in Chromobacterium haemolyticum
Subsystem of 394935.39 (emmamglass/ProbioticsAndWomensHealth), a genome-scale metabolic model of Chromobacterium haemolyticum. It holds 3 reactions and 3 genes.
The model file names no subsystems; reactions are grouped by the subsystem or pathway that their identifiers have in BiGG, VMH, KEGG or MetaCyc, so a group may be only a fragment of its pathway.
The model names genes by KEGG entries, such as chae:CH06BL_11930. These are probably homologs, not this organism's own genes.

1. Hydroxymethylglutaryl Coenzyme A Lyase, EC 4.1.3.4
   HMG-CoA -> Acetoacetate + Acetyl-CoA  (cytosol)
   Genes: chae:CH06BL_11930

2. Acetoacetate Carboxy-Lyase (Acetone-Forming), EC 4.1.1.4
   H+ + Acetoacetate -> Acetone + CO2  (cytosol)
   Genes: chae:CH06BL_29750

3. 3-Hydroxybutanoate:Nad+ Oxidoreductase, Glyoxysome, EC 1.1.1.30
   (R)-3-Hydroxybutanoate + NAD <-> NADH + H+ + Acetoacetate  (cytosol)
   Genes: crz:D1345_14145